One subsystem of 376_genome (pavan-kumar-s/community_modelling), a genome-scale metabolic model of an organism or community that the file does not name: 3 reactions and 2 genes.

1. myo-inositol-hexakisphosphate 4-phosphohydrolase, EC 3.1.3.26
   H2O + Phytate -> H+ + Phosphate + Inositol 1,2,3,5,6-pentakisphosphate  (cytosol)
   Genes: NODE_9_167640_165874

2. myo-inositol-hexakisphosphate 4-phosphohydrolase, EC 3.1.3.26
   H2O + Phytate -> 6 H+ + Phosphate + (1R,2R,3S,4R,5S,6S)-6-hydroxycyclohexane-1,2,3,4,5-pentayl pentakis(phosphate)  (cytosol)
   Genes: NODE_9_167640_165874

3. myo-Inositol Synthesis, EC 5.5.1.4
   H2O + D-glucose-6-phosphate -> Phosphate + L-Inositol  (cytosol)
   Genes: NODE_11_23778_25064

Genes: NODE_9_167640_165874, NODE_11_23778_25064

Subsystem: phytate degradation I